One subsystem of 2676753.3 (emmamglass/Gardnerella_Pangenome), a genome-scale metabolic model of Bifidobacteriaceae bacterium NR043: 5 reactions and 4 genes.
The model file names no subsystems; reactions are grouped by the subsystem or pathway that their identifiers have in BiGG, VMH, KEGG or MetaCyc, so a group may be only a fragment of its pathway.
Identifiers like mtv:RVBD_0781 are KEGG genes, often of other species, which seem to stand in for this genome's matching genes.

reaction | equation | compartment | EC | gene rule | PMID
3,4-Dihydroxy-L-Phenylalanine:Oxygen 4,5-Oxidoreductase (Recyclizing) | O2 + L-Dopa -> 4-(L-Alanin-3-yl)-2-hydroxy-cis,cis-muconate 6-semialdehyde + H+ | cytosol | 1.13.11.-, 1.13.11.29 | mtv:RVBD_0781 | -
3-(4-Hydroxyphenyl)pyruvate keto-enol-isomerase | p-hydroxyphenylpyruvate -> 4-Hydroxy-enol-phenylpyruvate | cytosol | 5.3.2.1 | tee:Tel_09965 | -
3,4-Dihydroxyphenylglycolaldehyde Reductase | 3,4-Dihydroxymandelaldehyde + NADH + H+ <-> 3,4-Dihydroxyphenylethyleneglycol + NAD | cytosol | 1.1.1.1 | gva:HMPREF0424_0254 | -
5-Oxopent-3-ene-1,2,5-tricarboxylate carboxy-lyase | 5-Carboxy-2-oxohept-3-enedioate + H+ -> 2-Hydroxyhepta-2,4-dienedioate + CO2 | cytosol | 4.1.1.68 | aad:TC41_0457 | -
rxn02885 | 2-Oxohept-3-enedioate <-> 2-Hydroxyhepta-2,4-dienedioate | cytosol | 5.3.2.M1, 5.3.3.- | aad:TC41_0457 | -

Genes: mtv:RVBD_0781, tee:Tel_09965, gva:HMPREF0424_0254, aad:TC41_0457

Subsystem: Tyrosine metabolism